Gut microbiome atlas model msp_0952: Transport
Organism: Agathobaculum desmolans (metagenomic species pangenome msp_0952)
139 reactions.
The model file names no subsystems; reactions are grouped by the subsystem or pathway that their identifiers have in BiGG, VMH, KEGG or MetaCyc, so a group may be only a fragment of its pathway.

- Cl- [boundary] <-> Cl- [cytosol]. t_Cl, no gene assigned.
- Sulfate [boundary] <-> Sulfate [cytosol]. t_Sulfate, no gene assigned.
- Cu2+ [boundary] <-> Cu2+ [cytosol]. t_Cu2+, no gene assigned.
- Mg [boundary] <-> Mg [cytosol]. t_Mg, no gene assigned.
- Ca2+ [boundary] <-> Ca2+ [cytosol]. t_Ca2+, no gene assigned.
- NH3 [boundary] <-> NH3 [cytosol]. t_NH3, no gene assigned.
- H2O [boundary] <-> H2O [cytosol]. t_H2O, no gene assigned.
- Biomass [boundary] <-> Biomass [cytosol]. t_Biomass, no gene assigned.
- D-Lactate [boundary] <-> D-Lactate [cytosol]. t_D-Lactate, no gene assigned.
- Ethanol [boundary] <-> Ethanol [cytosol]. t_Ethanol, no gene assigned.
- Formate [boundary] <-> Formate [cytosol]. t_Formate, no gene assigned.
- H2 [boundary] <-> H2 [cytosol]. t_H2, no gene assigned.
- L-Lactate [boundary] <-> L-Lactate [cytosol]. t_L-Lactate, no gene assigned.
- Nitrite [boundary] <-> Nitrite [cytosol]. t_Nitrite, no gene assigned.
- Phosphate [boundary] <-> Phosphate [cytosol]. t_Phosphate, no gene assigned.
- Propionate [boundary] <-> Propionate [cytosol]. t_Propionate, no gene assigned.
- O2 [boundary] <-> O2 [cytosol]. t_O2, no gene assigned.
- D-Glucose [boundary] <-> D-Glucose [cytosol]. t_D-Glucose, no gene assigned.
- CO2 [boundary] <-> CO2 [cytosol]. t_CO2, no gene assigned.
- Acetate [boundary] <-> Acetate [cytosol]. t_Acetate, no gene assigned.
- Succinate [boundary] <-> Succinate [cytosol]. t_Succinate, no gene assigned.
- (S,S)-2,3-Butanediol [boundary] <-> (S,S)-2,3-Butanediol [cytosol]. t_(S,S)-2,3-Butanediol, no gene assigned.
- H2S [boundary] <-> H2S [cytosol]. t_H2S, no gene assigned.
- Fe2+ [boundary] <-> Fe2+ [cytosol]. t_Fe2, no gene assigned.
- fe3 [boundary] <-> fe3 [cytosol]. t_fe3, no gene assigned.
- Acetaldehyde [boundary] <-> Acetaldehyde [cytosol]. t_Acetaldehyde, no gene assigned.
- Adenosine [boundary] <-> Adenosine [cytosol]. t_Adenosine, no gene assigned.
- AMP [boundary] <-> AMP [cytosol]. t_AMP, no gene assigned.
- Amylotriose [boundary] <-> Amylotriose [cytosol]. t_Amylotriose, no gene assigned.
- BIOT [boundary] <-> BIOT [cytosol]. t_BIOT, no gene assigned.
- Choline [boundary] <-> Choline [cytosol]. t_Choline, no gene assigned.
- Cytidine [boundary] <-> Cytidine [cytosol]. t_Cytidine, no gene assigned.
- Cytosine [boundary] <-> Cytosine [cytosol]. t_Cytosine, no gene assigned.
- D-Alanine [boundary] <-> D-Alanine [cytosol]. t_DAlanine, no gene assigned.
- Deoxyadenosine [boundary] <-> Deoxyadenosine [cytosol]. t_Deoxyadenosine, no gene assigned.
- Deoxyguanosine [boundary] <-> Deoxyguanosine [cytosol]. t_Deoxyguanosine, no gene assigned.
- Deoxyinosine [boundary] <-> Deoxyinosine [cytosol]. t_Deoxyinosine, no gene assigned.
- Deoxyuridine [boundary] <-> Deoxyuridine [cytosol]. t_Deoxyuridine, no gene assigned.
- D-Ribose [boundary] <-> D-Ribose [cytosol]. t_DRibose, no gene assigned.
- Glycerol [boundary] <-> Glycerol [cytosol]. t_Glycerol, no gene assigned.
- GSH [boundary] <-> GSH [cytosol]. t_GSH, no gene assigned.
- Guanine [boundary] <-> Guanine [cytosol]. t_Guanine, no gene assigned.
- H2S2O3 [boundary] <-> H2S2O3 [cytosol]. t_H2S2O3, no gene assigned.
- Heme [boundary] <-> Heme [cytosol]. t_Heme, no gene assigned.
- Homocysteine [boundary] <-> Homocysteine [cytosol]. t_Homocysteine, no gene assigned.
- HYXN [boundary] <-> HYXN [cytosol]. t_HYXN, no gene assigned.
- Inosine [boundary] <-> Inosine [cytosol]. t_Inosine, no gene assigned.
- L-Alanine [boundary] <-> L-Alanine [cytosol]. t_LAlanine, no gene assigned.
- L-Arabinose [boundary] <-> L-Arabinose [cytosol]. t_LArabinose, no gene assigned.
- L-Arginine [boundary] <-> L-Arginine [cytosol]. t_LArginine, no gene assigned.
- L-Asparagine [boundary] <-> L-Asparagine [cytosol]. t_LAsparagine, no gene assigned.
- L-Aspartate [boundary] <-> L-Aspartate [cytosol]. t_LAspartate, no gene assigned.
- L-Cysteine [boundary] <-> L-Cysteine [cytosol]. t_LCysteine, no gene assigned.
- L-Glutamate [boundary] <-> L-Glutamate [cytosol]. t_LGlutamate, no gene assigned.
- L-Glutamine [boundary] <-> L-Glutamine [cytosol]. t_LGlutamine, no gene assigned.
- L-Histidine [boundary] <-> L-Histidine [cytosol]. t_LHistidine, no gene assigned.
- L-Inositol [boundary] <-> L-Inositol [cytosol]. t_LInositol, no gene assigned.
- L-Isoleucine [boundary] <-> L-Isoleucine [cytosol]. t_LIsoleucine, no gene assigned.
- L-Leucine [boundary] <-> L-Leucine [cytosol]. t_LLeucine, no gene assigned.
- L-Lysine [boundary] <-> L-Lysine [cytosol]. t_LLysine, no gene assigned.
- L-Methionine [boundary] <-> L-Methionine [cytosol]. t_LMethionine, no gene assigned.
- L-Phenylalanine [boundary] <-> L-Phenylalanine [cytosol]. t_LPhenylalanine, no gene assigned.
- L-Threonine [boundary] <-> L-Threonine [cytosol]. t_LThreonine, no gene assigned.
- L-Tryptophan [boundary] <-> L-Tryptophan [cytosol]. t_LTryptophan, no gene assigned.
- L-Tyrosine [boundary] <-> L-Tyrosine [cytosol]. t_LTyrosine, no gene assigned.
- L-Valine [boundary] <-> L-Valine [cytosol]. t_LValine, no gene assigned.
- Maltose [boundary] <-> Maltose [cytosol]. t_Maltose, no gene assigned.
- Niacin [boundary] <-> Niacin [cytosol]. t_Niacin, no gene assigned.
- Ornithine [boundary] <-> Ornithine [cytosol]. t_Ornithine, no gene assigned.
- PPi [boundary] <-> PPi [cytosol]. t_PPi, no gene assigned.
- XAN [boundary] <-> XAN [cytosol]. t_XAN, no gene assigned.
- 5'-Deoxyadenosine [boundary] <-> 5'-Deoxyadenosine [cytosol]. t_5Deoxyadenosine, no gene assigned.
- Acetoacetate [boundary] <-> Acetoacetate [cytosol]. t_Acetoacetate, no gene assigned.
- Calomide [boundary] <-> Calomide [cytosol]. t_Calomide, no gene assigned.
- Cbl [boundary] <-> Cbl [cytosol]. t_Cbl, no gene assigned.
- Citrate [boundary] <-> Citrate [cytosol]. t_Citrate, no gene assigned.
- Cys-Gly [boundary] <-> Cys-Gly [cytosol]. t_CysGly, no gene assigned.
- Glycine [boundary] <-> Glycine [cytosol]. t_Glycine, no gene assigned.
- L-Proline [boundary] <-> L-Proline [cytosol]. t_LProline, no gene assigned.
- Maltohexaose [boundary] <-> Maltohexaose [cytosol]. t_Maltohexaose, no gene assigned.
- Methanol [boundary] <-> Methanol [cytosol]. t_Methanol, no gene assigned.
- N-Acetyl-D-glucosamine [boundary] <-> N-Acetyl-D-glucosamine [cytosol]. t_NAcetylDglucosamine, no gene assigned.
- Putrescine [boundary] <-> Putrescine [cytosol]. t_Putrescine, no gene assigned.
- Pyridoxal [boundary] <-> Pyridoxal [cytosol]. t_Pyridoxal, no gene assigned.
- Riboflavin [boundary] <-> Riboflavin [cytosol]. t_Riboflavin, no gene assigned.
- Sorbitol [boundary] <-> Sorbitol [cytosol]. t_Sorbitol, no gene assigned.
- Spermidine [boundary] <-> Spermidine [cytosol]. t_Spermidine, no gene assigned.
- Sucrose [boundary] <-> Sucrose [cytosol]. t_Sucrose, no gene assigned.
- Taurine [boundary] <-> Taurine [cytosol]. t_Taurine, no gene assigned.
- Thiamin [boundary] <-> Thiamin [cytosol]. t_Thiamin, no gene assigned.
- Uracil [boundary] <-> Uracil [cytosol]. t_Uracil, no gene assigned.
- Uridine [boundary] <-> Uridine [cytosol]. t_Uridine, no gene assigned.
- Mn2+ [boundary] <-> Mn2+ [cytosol]. t_Mn2+, no gene assigned.
- Formaldehyde [boundary] <-> Formaldehyde [cytosol]. t_Formaldehyde, no gene assigned.
- Fumarate [boundary] <-> Fumarate [cytosol]. t_Fumarate, no gene assigned.
- Adenine [boundary] <-> Adenine [cytosol]. t_Adenine, no gene assigned.
- Nicotinamide [boundary] <-> Nicotinamide [cytosol]. t_Nicotinamide, no gene assigned.
- Co2+ [boundary] <-> Co2+ [cytosol]. t_Co2+, no gene assigned.
- D-Glutamate [boundary] <-> D-Glutamate [cytosol]. t_D-Glutamate, no gene assigned.
- Chorismate [boundary] <-> Chorismate [cytosol]. t_Chorismate, no gene assigned.
- Folate [boundary] <-> Folate [cytosol]. t_Folate, no gene assigned.
- N-Acetyl-D-mannosamine [boundary] <-> N-Acetyl-D-mannosamine [cytosol]. t_N-Acetyl-D-mannosamine, no gene assigned.
- Siroheme [boundary] <-> Siroheme [cytosol]. t_Siroheme, no gene assigned.
- Menaquinone 7 [boundary] <-> Menaquinone 7 [cytosol]. t_Menaquinone 7, no gene assigned.
- NADH [cytosol] + 5 H+ [cytosol] + Menaquinone 7 [cytosol] -> NAD [cytosol] + mql7 [cytosol] + 4 H+ [extracellularC]. NADH dehydrogenase (menaquinone-7 & 4 protons) (EC 1.6.5.3), no gene assigned.
- NADH [cytosol] + 3 H+ [cytosol] + Menaquinone 7 [cytosol] -> NAD [cytosol] + mql7 [cytosol] + 2 H+ [extracellularC]. NADH dehydrogenase (Menaquinone 7 & 2 protons), no gene assigned.
- 2-Demethylmenaquinone 8 [boundary] <-> 2-Demethylmenaquinone 8 [cytosol]. t_2-Demethylmenaquinone 8, no gene assigned.
- NADH [cytosol] + 2-Demethylmenaquinone 8 [cytosol] + H+ [extracellularC] -> NAD [cytosol] + 2-Demethylmenaquinol 8 [cytosol]. NADH dehydrogenase (demethylmenaquinone-8 & 3 protons) (periplasm) (EC 1.6.5.3), no gene assigned.
- NADH [cytosol] + 3.8 H+ [cytosol] + 2-Demethylmenaquinone 8 [cytosol] -> NAD [cytosol] + 2-Demethylmenaquinol 8 [cytosol] + 2.8 H+ [extracellularC]. NADH dehydrogenase (demethylmenaquinone-8 & 2.8 protons) (EC 1.6.5.3), no gene assigned.
- Menaquinone 8 [boundary] <-> Menaquinone 8 [cytosol]. t_Menaquinone 8, no gene assigned.
- NADH [cytosol] + 4 H+ [cytosol] + Menaquinone 8 [cytosol] -> NAD [cytosol] + Menaquinol 8 [cytosol] + 3 H+ [extracellularC]. NADH dehydrogenase (menaquinone-8 & 3 protons) (periplasm) (EC 1.6.5.3), no gene assigned.
- NADH [cytosol] + 3 H+ [cytosol] + Menaquinone 8 [cytosol] -> NAD [cytosol] + Menaquinol 8 [cytosol] + 2 H+ [extracellularC]. NADH dehydrogenase (menaquinone-8 & 2 protons) (EC 1.6.5.3), no gene assigned.
- Ubiquinone-8 [boundary] <-> Ubiquinone-8 [cytosol]. t_Ubiquinone-8, no gene assigned.
- 2-Oxobutyrate [boundary] <-> 2-Oxobutyrate [cytosol]. t_2-Oxobutyrate, no gene assigned.
- 3MOP [boundary] <-> 3MOP [cytosol]. t_3MOP, no gene assigned.
- Neu5Ac [boundary] <-> Neu5Ac [cytosol]. t_Neu5Ac, no gene assigned.
- Glycerol-3-phosphate [boundary] <-> Glycerol-3-phosphate [cytosol]. t_Glycerol-3-phosphate, no gene assigned.
- H+ [boundary] <-> H+ [cytosol]. t_H+, no gene assigned.
- indol [boundary] <-> indol [cytosol]. t_indol, no gene assigned.
- Nicotinamide ribonucleotide [boundary] <-> Nicotinamide ribonucleotide [cytosol]. t_Nicotinamide ribonucleotide, no gene assigned.
- PAN [boundary] <-> PAN [cytosol]. t_PAN, no gene assigned.
- Pyridoxal phosphate [boundary] <-> Pyridoxal phosphate [cytosol]. t_Pyridoxal phosphate, no gene assigned.
- Zn2+ [boundary] <-> Zn2+ [cytosol]. t_Zn2+, no gene assigned.
- meso-2,6-Diaminopimelate [boundary] <-> meso-2,6-Diaminopimelate [cytosol]. t_meso-2,6-Diaminopimelate, no gene assigned.
- L-Serine [boundary] <-> L-Serine [cytosol]. t_L-Serine, no gene assigned.
- D-Fructose [boundary] <-> D-Fructose [cytosol]. t_D-Fructose, no gene assigned.
- Oxalate [boundary] <-> Oxalate [cytosol]. t_Oxalate, no gene assigned.
- beta D-Galactose [boundary] <-> beta D-Galactose [cytosol]. t_beta D-Galactose, no gene assigned.
- Arabinan [boundary] <-> Arabinan [cytosol]. t_Arabinan, no gene assigned.
- Starch [boundary] <-> Starch [cytosol]. t_Starch, no gene assigned.
- Amylose [boundary] <-> Amylose [cytosol]. t_Amylose, no gene assigned.
- Isovaleric acid [boundary] <-> Isovaleric acid [cytosol]. t_Isovaleric_acid, no gene assigned.
- H2O2 [boundary] <-> H2O2 [cytosol]. t_H2O2, no gene assigned.
- NADH [cytosol] + 4 H+ [cytosol] + Ubiquinone-8 [cytosol] -> NAD [cytosol] + Ubiquinol-8 [cytosol] + 3 H+ [extracellularC]. NADH dehydrogenase (ubiquinone-8 & 3 protons) (periplasm) (EC 1.6.5.3), no gene assigned.
- QH2 [cytosol] -> Q [cytosol] + 2 H+ [extracellularC]. NADH:ubiquinone oxidoreductase (EC 1.6.5.3, 1.6.99.3), no gene assigned.
- NADH [cytosol] + 5 H+ [cytosol] + Ubiquinone-8 [cytosol] -> NAD [cytosol] + Ubiquinol-8 [cytosol] + 4 H+ [extracellularC]. NADH dehydrogenase (ubiquinone-8 & 4 protons) (EC 1.6.5.3), no gene assigned.
- NADH [cytosol] + 5 H+ [cytosol] + methylmenaquinone 7 [cytosol] -> NAD [cytosol] + methymenaquinol 7 [cytosol] + 4 H+ [extracellularC]. NADH dehydrogenase (methylmenaquinone-7 & 4 protons) (EC 1.6.5.3), no gene assigned.
- NADH [cytosol] + 4.5 H+ [cytosol] + Ubiquinone-8 [cytosol] -> NAD [cytosol] + Ubiquinol-8 [cytosol] + 3.5 H+ [extracellularC]. NADH dehydrogenase (ubiquinone-8 & 3.5 protons) (EC 1.6.5.3), no gene assigned.
- Sulfite [boundary] <-> Sulfite [cytosol]. t_Sulfite, no gene assigned.